Galactose metabolism in Enterocloster bolteae
Subsystem of Clostridium bolteae ATCC BAA-613 (cgj-tang/MAMBO_MCMC_run), a genome-scale metabolic model of Enterocloster bolteae. It holds 3 reactions and 7 genes.
The model file names no subsystems; reactions are grouped by the subsystem or pathway that their identifiers have in BiGG, VMH, KEGG or MetaCyc, so a group may be only a fragment of its pathway.

1. Raffinose galactohydrolase (RAFGH), EC 3.2.1.22
   H2O + Raffinose => D-Galactose + Sucrose  (cytosol)
   Genes: 0000000.0.peg.1640 [g583] or 0000000.0.peg.3163 [g584] or 0000000.0.peg.3192 [g585] or 0000000.0.peg.3909 [g586] or 0000000.0.peg.885 [g587]

2. galactokinase (GALK), EC 2.7.1.6
   ATP + D-Galactose => ADP + (2R,3R,4S,5R,6R)-3,4,5-trihydroxy-6-(hydroxymethyl)oxan-2-yl phosphate + H+  (cytosol)
   Genes: 0000000.0.peg.5037 [g581]

3. galactose-1-phosphate uridylyltransferase (GALT), EC 2.7.7.12
   (2R,3R,4S,5R,6R)-3,4,5-trihydroxy-6-(hydroxymethyl)oxan-2-yl phosphate + H+ + UTP <=> Diphosphate + UDP-D-galactose(2-)  (cytosol)
   Genes: 0000000.0.peg.4426 [g588]